Tyrosine metabolism in Coprococcus eutactus 2 (metagenomic species pangenome msp_0042)
Subsystem of Gut microbiome atlas model msp_0042, a genome-scale metabolic model of Coprococcus eutactus 2 (metagenomic species pangenome msp_0042). It holds 3 reactions.
The model file names no subsystems; reactions are grouped by the subsystem or pathway that their identifiers have in BiGG, VMH, KEGG or MetaCyc, so a group may be only a fragment of its pathway.

- H+ + L-Tyrosine → CO2 + Tyramine in the cytosol. L-Tyrosine carboxy-lyase (EC 4.1.1.25, 4.1.1.28), no gene assigned.
- ATP + CoA + H+ + 4-Hydroxyphenylacetate → PPi + AMP + 4-Hydroxyphenylacetyl-CoA in the cytosol. 4-Hydroxyphenylacetate:CoA ligase (AMP-forming) (EC 6.2.1.30, 6.2.1.-), no gene assigned.
- NADH + H+ + 3,4-Dihydroxymandelaldehyde → NAD + 3,4-Dihydroxyphenylethyleneglycol in the cytosol. 3,4-Dihydroxyphenylethyleneglycol:NAD+ oxidoreductase (EC 1.1.1.1), no gene assigned.